AGORA 1.03 Propionibacterium granulosum DSM 20700, a genome-scale metabolic model of Propionibacterium granulosum DSM 20700: subsystems with one or two reactions

beta-Alanine metabolism
- 3-hydroxypropanoyl-CoA(4-) + H2O => 3-hydroxypropionate + CoA + H+ in the cytosol. 3-Hydroxyisobutyryl-Coenzyme A Hydrolase (EC 3.1.2.4), encoded by g.207782.CDS.1003.
- 4-Aminobutanal + H2O + NAD+ => 4-Aminobutanoate + 2 H+ + NADH in the cytosol. Aminobutyraldehyde Dehydrogenase (EC 1.2.1.-, 1.2.1.19, 1.2.1.3), encoded by g.207782.CDS.1162.

Fatty acid oxidation
- acyl carrier protein + Acetyl-CoA <=> Acetyl-ACP + CoA in the cytosol. Acetyl Coenzyme A Acp Transacylase (EC 2.3.1.-, 2.3.1.179, 2.3.1.180), encoded by g.207782.CDS.462 and g.207782.CDS.424.
- acyl carrier protein + Malonyl-CoA <=> CoA + Malonyl-[acyl-carrier protein] in the cytosol. Malonyl Coenzyme A-Acp Transacylase (EC 2.3.1.-, 2.3.1.0, 2.3.1.39), encoded by g.207782.CDS.360.

Tyrosine metabolism
- 2,4-Dihydroxyhept-2-enedioate => pyruvate + Succinic semialdehyde in the cytosol. 2,4-dihydroxyhept-2-ene-1,7-dioic acid aldolase (EC 4.1.2, 4.1.2.52), encoded by g.207782.CDS.1503.
- 2-Oxoglutarate + L-tyrosine <=> 3-(4-hydroxyphenyl)pyruvate + L-glutamate(1-) in the cytosol. Tyrosine Transaminase (EC 2.6.1.1, 2.6.1.5, 2.6.1.57), encoded by g.207782.CDS.324 and g.207782.CDS.859.

Cholesterol metabolism
- Dimethylallyl diphosphate + Isopentenyl diphosphate => Geranyl diphosphate + Diphosphate in the cytosol. Dimethylallyltranstransferase (EC 2.5.1.1), encoded by unknown genes and g.207782.CDS.1436.
- Geranyl diphosphate + Isopentenyl diphosphate => Farnesyl diphosphate + Diphosphate in the cytosol. Geranyltranstransferase (EC 2.5.1.10), encoded by unknown gene and g.207782.CDS.1436 and unknown genes.

Nucleotide sugar metabolism
- dTTP + D-Glucose 1-phosphate + H+ => dTDP-glucose(2-) + Diphosphate in the cytosol. Glucose-1-Phosphate Thymidylyltransferase (EC 2.7.7.24), encoded by unknown gene.
- dTDP-glucose(2-) => dTDP-4-dehydro-6-deoxy-alpha-D-glucose(2-) + H2O in the cytosol. DTDPglucose 4, 6-Dehydratase (EC 4.2.1.46), encoded by g.207782.CDS.536.

Ascorbate and aldarate metabolism
- D-Galactarate => 5-Dehydro-4-deoxy-D-glucarate + H2O in the cytosol. galactarate dehydratase (EC 4.2.1.42), encoded by g.207782.CDS.536.

tRNA Charging
- L-Glutamyl-tRNA(Glu) + H+ + NADPH => L-Glutamate 1-semialdehyde + NADP+ + tRNA (Glu) in the cytosol. glutamyl-tRNA reductase (EC 1.2.1.70), encoded by g.207782.CDS.1856.
- ATP + L-glutamate(1-) + tRNA (Glu) => AMP + L-Glutamyl-tRNA(Glu) + Diphosphate in the cytosol. Glutamyl-tRNA synthetase (EC 6.1.1, 6.1.1.17, 6.1.1.24), encoded by g.207782.CDS.1526.

Glyoxylate and dicarboxylate metabolism
- ATP + D-glycerate => D-Glycerate 2-phosphate + ADP + H+ in the cytosol. Glycerate Kinase (EC 2.7.1.165, 2.7.1.31), encoded by g.207782.CDS.818.

Tetrahydrobiopterin metabolism
- GTP + H2O => 7,8-dihydroneopterin 3-triphosphate(4-) + Formate + H+ in the cytosol. GTP Cyclohydrolase I (EC 3.5.4.16), encoded by g.207782.CDS.169.

Squalene and cholesterol synthesis
- ATP + (R)-mevalonate => (R)-5-phosphonatomevalonate(3-) + ADP + H+ in the cytosol. Mevalonate Kinase (ATP) Cytosol, encoded by g.207782.CDS.90.

Nitrogen metabolism
- H2O + Nitric oxide + Oxidized azurin <=> 2 H+ + Nitrite + Reduced azurin in the cytosol. Reduced azurin oxygen oxidoreductase, encoded by g.207782.CDS.410.

Benzoate degradation
- 2-Carboxy-2,5-dihydro-5-oxofuran-2-acetate <=> 3-Carboxy-cis,cis-muconate + H+ in the cytosol. 2-Carboxy-2,5-dihydro-5-oxofuran-2-acetate lyase (decyclizing), encoded by g.207782.CDS.1413.

Oxidative phosphorylation
- H2O + Diphosphate => H+ + 2 phosphate in the cytosol. Inorganic Diphosphatase (EC 3.6.1.1), encoded by g.207782.CDS.650.

Miscellaneous
- Hydrogen peroxide + methanol => formaldehyde + 2 H2O in the cytosol. Peroxidase (Multiple Substrates) (EC 1.11.1.21, 1.11.1.6, 1.11.1.7), encoded by g.207782.CDS.288.

Bile acid synthesis
- choloyl-CoA(4-) + H2O => Cholate + CoA + H+ in the cytosol. Palmitoyl Coenzyme A Hydrolase, encoded by g.207782.CDS.1003.

Butanoate metabolism
- H2O + NADP+ + Succinic semialdehyde <=> 2 H+ + NADPH + Succinate in the cytosol. succinate-semialdehyde dehydrogenase (NADP), reversible, encoded by g.207782.CDS.184.

ROS detoxification
- Hydrogen peroxide + Reduced thioredoxin => 2 H2O + Oxidized thioredoxin in the cytosol. hydrogen peroxide reductase (thioredoxin) (EC 1.11.1.15, 1.11.1.16), encoded by g.207782.CDS.1375 or g.207782.CDS.883.
- 2 Hydrogen peroxide => 2 H2O + O2 in the cytosol. Hydrogen-Peroxide:Hydrogen-Peroxide Oxidoreductase Ec:1.11.1.6, encoded by g.207782.CDS.288 or g.207782.CDS.288.

Others
- H2O + Peptide-L-methionine + Oxidized thioredoxin <=> Peptide-L-methionine (R)-S-oxide + Reduced thioredoxin in the cytosol. Peptide-methionine thioredoxin-disulfide S-oxidoreductase, encoded by g.207782.CDS.350.

Sulfur metabolism
- H+ + NADPH + Oxidized thioredoxin <=> NADP+ + Reduced thioredoxin in the cytosol. Thioredoxin reductase (EC 1.8.1.9), encoded by g.207782.CDS.157.
- 2 Reduced glutathione + thiosulfate(2-) <=> Oxidized glutathione + Hydrogen sulfide + Sulfite in the cytosol. Thiosulfate thiol sulfurtransferase, encoded by g.207782.CDS.107.

CoA catabolism
- N-[(R)-pantothenoyl]-L-cysteinate + ATP <=> N-((R)-4-Phosphopantothenoyl)-L-cysteine + ADP + H+ in the cytosol. ATP:Pantothenate 4-Phosphotransferase (EC 2.7.1.33), encoded by g.207782.CDS.1018.